Pathway: Cyanoamino acid metabolism - Lysobacter antibioticus 76
KEGG pathway lab00460
Organism: Lysobacter antibioticus 76 (Prokaryotes > Bacteria > other Gammaproteobacteria > Lysobacter)
Projected from a reference pathway through KEGG orthologs, so not all of it need apply to this organism.
Class: Metabolism > Metabolism of other amino acids

[Reactions]
  L-Asparagine => L-Aspartate. L-Asparagine + H2O <=> L-Aspartate + Ammonia (R00485, EC 3.5.1.1). Catalysed by L-asparaginase: LA76x_3974; L-asparaginase / beta-aspartyl-peptidase: LA76x_4755.
  3-Cyano-L-alanine => gamma-Glutamyl-beta-cyanoalanine. 3-Cyano-L-alanine + L-Glutamate <=> gamma-Glutamyl-beta-cyanoalanine + H2O (R03970, EC 2.3.2.2). Catalysed by gamma-glutamyltranspeptidase / glutathione hydrolase: ggt (LA76x_1788), ggt (LA76x_4850).
  3-Aminopropiononitrile => gamma-Glutamyl-beta-aminopropiononitrile. 3-Aminopropiononitrile + L-Glutamate <=> gamma-Glutamyl-beta-aminopropiononitrile + H2O (R03971, EC 2.3.2.2). Catalysed by gamma-glutamyltranspeptidase / glutathione hydrolase: ggt.
  Dhurrin => (S)-4-Hydroxymandelonitrile. Dhurrin + H2O <=> (S)-4-Hydroxymandelonitrile + beta-D-Glucose (R10035, EC 3.2.1.21). Catalysed by beta-glucosidase: exoP (LA76x_4814); beta-glucosidase: LA76x_2450.
  Glycine <=> L-Serine. 5,10-Methylenetetrahydrofolate + Glycine + H2O <=> Tetrahydrofolate + L-Serine (R00945, EC 2.1.2.1). Catalysed by glycine hydroxymethyltransferase: glyA (LA76x_1146).
  Prunasin => Mandelonitrile. Prunasin + H2O <=> Mandelonitrile + D-Glucose (R02558, EC 3.2.1.21). Catalysed by beta-glucosidase: exoP; beta-glucosidase: LA76x_2450.
  Amygdalin => Prunasin. Prunasin + D-Glucose <=> Amygdalin + H2O (R02985, EC 3.2.1.21). Catalysed by beta-glucosidase: exoP; beta-glucosidase: LA76x_2450.
  Lotaustralin => (2R)-2-Hydroxy-2-methylbutanenitrile. Lotaustralin + H2O <=> (2R)-2-Hydroxy-2-methylbutanenitrile + beta-D-Glucose (R10039, EC 3.2.1.21). Catalysed by beta-glucosidase: exoP; beta-glucosidase: LA76x_2450.
  Linamarin => Acetone cyanohydrin. Linamarin + H2O <=> Acetone cyanohydrin + beta-D-Glucose (R10040, EC 3.2.1.21). Catalysed by beta-glucosidase: exoP; beta-glucosidase: LA76x_2450.
